One subsystem of akk_GCF_018847135.1 (Zhangjyfree/fast-mic-manuscript), a genome-scale metabolic model of an organism or community that the file does not name: 34 reactions and 2 genes.

1. pyruvate:thiamin diphosphate acetaldehydetransferase (decarboxylating), EC 2.2.1.6
   H+ + Pyruvate + TPP => CO2 + 2-Hydroxyethyl-ThPP  (cytosol)
   Genes: NZ_CP072025_1_1037 and NZ_CP072025_1_1830
   KEGG R00014; MetaNetX MNXR102428

2. Butanoate:CoA ligase (AMP-forming), EC 6.2.1.2, 6.2.1.3
   ATP + CoA + Butyrate => PPi + H+ + AMP + Butyryl-CoA  (cytosol)
   KEGG R01176; MetaNetX MNXR106852

3. Palmitate:CoA ligase (AMP-forming), EC 6.2.1.2, 6.2.1.3
   ATP + CoA + Palmitate => PPi + H+ + AMP + Palmitoyl-CoA  (cytosol)
   KEGG R01280; MetaNetX MNXR99153

4. FACOAL140(ISO), EC 6.2.1.2, 6.2.1.3
   ATP + CoA + fa1 => PPi + AMP + fa1coa  (cytosol)

5. FACOAL150(anteiso), EC 6.2.1.2, 6.2.1.3
   ATP + CoA + fa4 => PPi + AMP + fa4coa  (cytosol)

6. FACOAL150(ISO), EC 6.2.1.2, 6.2.1.3
   ATP + CoA + fa3 => PPi + AMP + fa3coa  (cytosol)

7. FACOAL160(ISO), EC 6.2.1.2, 6.2.1.3
   ATP + CoA + fa6 => PPi + AMP + fa6coa  (cytosol)

8. FACOAL170(anteiso), EC 6.2.1.2, 6.2.1.3
   ATP + CoA + fa12 => PPi + AMP + fa12coa  (cytosol)

9. FACOAL170(ISO), EC 6.2.1.2, 6.2.1.3
   ATP + CoA + fa11 => PPi + AMP + fa11coa  (cytosol)

10. acyl-coenzyme A ligase, EC 6.2.1.2, 6.2.1.3
   ATP + CoA + Myristic acid => PPi + H+ + AMP + Myristoyl-CoA  (cytosol)

11. fatty-acid-CoA ligase (decanoate transport via vectoral Co-A coupling), EC 6.2.1.2, 6.2.1.3
   ATP [cytosol] + CoA [cytosol] + H+ [extracellular space] + Decanoate [extracellular space] => PPi [cytosol] + 2 H+ [cytosol] + AMP [cytosol] + Decanoyl-CoA [cytosol]

12. fatty-acid-CoA ligase (dodecanoate transport via vectoral Co-A coupling), EC 6.2.1.2, 6.2.1.3
   ATP [cytosol] + CoA [cytosol] + H+ [extracellular space] + ddca [extracellular space] => PPi [cytosol] + 2 H+ [cytosol] + AMP [cytosol] + Lauroyl-CoA [cytosol]

13. fatty-acid-CoA ligase (tetradecanoate transport via vectoral Co-A coupling), EC 6.2.1.2, 6.2.1.3
   ATP [cytosol] + CoA [cytosol] + H+ [extracellular space] + Myristic acid [extracellular space] => PPi [cytosol] + 2 H+ [cytosol] + AMP [cytosol] + Myristoyl-CoA [cytosol]

14. fatty-acid-CoA ligase (tetradecenoate transport via vectoral Co-A coupling), EC 6.2.1.2, 6.2.1.3
   ATP [cytosol] + CoA [cytosol] + H+ [extracellular space] + tetradecenoate [extracellular space] => PPi [cytosol] + H+ [cytosol] + AMP [cytosol] + Tetradecenoyl-CoA [cytosol]

15. fatty-acid-CoA ligase (hexadecanoate transport via vectoral Co-A coupling), EC 6.2.1.2, 6.2.1.3
   ATP [cytosol] + CoA [cytosol] + H+ [extracellular space] + Palmitate [extracellular space] => PPi [cytosol] + 2 H+ [cytosol] + AMP [cytosol] + Palmitoyl-CoA [cytosol]

16. fatty-acid-CoA ligase (hexadecenoate transport via vectoral Co-A coupling), EC 6.2.1.2, 6.2.1.3
   ATP [cytosol] + CoA [cytosol] + H+ [extracellular space] + hexadecenoate [extracellular space] => PPi [cytosol] + H+ [cytosol] + AMP [cytosol] + Hexadecenoyl-CoA [cytosol]

17. fatty-acid-CoA ligase (octadecanoate transport via vectoral Co-A coupling), EC 6.2.1.2, 6.2.1.3
   ATP [cytosol] + CoA [cytosol] + H+ [extracellular space] + ocdca [extracellular space] => PPi [cytosol] + 2 H+ [cytosol] + AMP [cytosol] + strcoa [cytosol]

18. fatty-acid-CoA ligase (octadecenoate transport via vectoral Co-A coupling), EC 6.2.1.2, 6.2.1.3
   ATP [cytosol] + CoA [cytosol] + H+ [extracellular space] + octadecenoate [extracellular space] => PPi [cytosol] + H+ [cytosol] + AMP [cytosol] + Octadecenoyl-CoA [cytosol]

19. fatty-acid-CoA ligase (hexanoate transport via vectoral Co-A coupling), EC 6.2.1.2, 6.2.1.3
   ATP [cytosol] + CoA [cytosol] + H+ [extracellular space] + Hexanoate [extracellular space] => PPi [cytosol] + 2 H+ [cytosol] + AMP [cytosol] + Hexanoyl-CoA [cytosol]

20. fatty-acid-CoA ligase (octanoate transport via vectoral Co-A coupling), EC 6.2.1.2, 6.2.1.3
   ATP [cytosol] + CoA [cytosol] + H+ [extracellular space] + octanoate [extracellular space] => PPi [cytosol] + 2 H+ [cytosol] + AMP [cytosol] + Octanoyl-CoA [cytosol]

21. octanoyl-CoA ligase, EC 6.2.1.2, 6.2.1.3
   ATP + CoA + octanoate => PPi + H+ + AMP + Octanoyl-CoA  (cytosol)
   MetaNetX MNXR99205

22. fatty-acid--CoA ligase (octadecynoate), EC 6.2.1.2, 6.2.1.3
   ATP + CoA + octadecynoate => PPi + AMP + Octadecynoyl-CoA  (cytosol)

23. acyl-coenzyme A ligase, EC 6.2.1.2, 6.2.1.3
   ATP + CoA + ocdca => PPi + H+ + AMP + strcoa  (cytosol)
   MetaNetX MNXR99164

24. acyl-coenzyme A ligase, EC 6.2.1.2, 6.2.1.3
   ATP + CoA + ddca => PPi + H+ + AMP + Lauroyl-CoA  (cytosol)
   MetaNetX MNXR120051

25. fatty-acid--CoA ligase (decanoate), peroxisomal, EC 6.2.1.2, 6.2.1.3
   ATP + CoA + Decanoate => PPi + H+ + AMP + Decanoyl-CoA  (cytosol)
   MetaNetX MNXR118203

26. fatty-acid--CoA ligase (Iso-C16:1), EC 6.2.1.2, 6.2.1.3
   ATP + CoA + Fatty acid (Iso-C16:1) <=> PPi + H+ + AMP + Iso-C16:1 CoA  (cytosol)

27. fatty-acid--CoA ligase (anteiso-C17:1), EC 6.2.1.2, 6.2.1.3
   ATP + CoA + Fatty acid (Anteiso-C17:1) <=> PPi + H+ + AMP + Anteiso-C17:1 CoA  (cytosol)

28. fatty-acid--CoA ligase (Iso-C17:1), EC 6.2.1.2, 6.2.1.3
   ATP + CoA + Fatty acid (Iso-C17:1) <=> PPi + H+ + AMP + Iso-C17:1 CoA  (cytosol)

29. fatty-acid--CoA ligase (Iso-C14:0), EC 6.2.1.2, 6.2.1.3
   ATP + CoA + fa1 => PPi + AMP + Iso-C14:0 CoA  (cytosol)

30. fatty-acid--CoA ligase (anteiso-C15:0), EC 6.2.1.2, 6.2.1.3
   ATP + CoA + fa4 => PPi + AMP + Anteiso-C15:0 CoA  (cytosol)

31. fatty-acid--CoA ligase (Iso-C15:0), EC 6.2.1.2, 6.2.1.3
   ATP + CoA + fa3 => PPi + AMP + Iso-C15:0 CoA  (cytosol)

32. fatty-acid--CoA ligase (Iso-C16:0), EC 6.2.1.2, 6.2.1.3
   ATP + CoA + fa6 => PPi + AMP + Iso-C16:0 CoA  (cytosol)

33. fatty-acid--CoA ligase (Iso-C17:0), EC 6.2.1.2, 6.2.1.3
   ATP + CoA + fa11 => PPi + AMP + Iso-C17:0 CoA  (cytosol)

34. acyl coa transferase (c18:1(c9)), EC 6.2.1.2, 6.2.1.3
   ATP + CoA + Oleate => PPi + H+ + AMP + cis-octadec-9-enoyl-coa  (cytosol)
   MetaNetX MNXR122919

Subsystem: long chain fatty acid ester synthesis (engineered)